A KEGG organism pathway
Organism: Mangrovibacillus cuniculi (Prokaryotes > Bacteria > Bacilli > Mangrovibacillus)
The steps and any description are KEGG's general ones. This genome's genes are matched to them by orthology.

[Reaction sequence 1]
1) 5-Phospho-alpha-D-ribose 1-diphosphate => 1-(5-Phospho-D-ribosyl)-ATP. 1-(5-Phospho-D-ribosyl)-ATP + Diphosphate <=> ATP + 5-Phospho-alpha-D-ribose 1-diphosphate (R01071, EC 2.4.2.17). Catalysed by ATP phosphoribosyltransferase: G8O30_11145; ATP phosphoribosyltransferase regulatory subunit: G8O30_11150.
2) 1-(5-Phospho-D-ribosyl)-ATP => Phosphoribosyl-AMP. 1-(5-Phospho-D-ribosyl)-ATP + H2O <=> Phosphoribosyl-AMP + Diphosphate (R04035, EC 3.6.1.31). Catalysed by phosphoribosyl-AMP cyclohydrolase / phosphoribosyl-ATP pyrophosphohydrolase: G8O30_11115.
3) Phosphoribosyl-AMP => 5-(5-Phospho-D-ribosylaminoformimino)-1-(5-phosphoribosyl)-imidazole-4-carboxamide. Phosphoribosyl-AMP + H2O <=> 5-(5-Phospho-D-ribosylaminoformimino)-1-(5-phosphoribosyl)-imidazole-4-carboxamide (R04037, EC 3.5.4.19). Catalysed by phosphoribosyl-AMP cyclohydrolase / phosphoribosyl-ATP pyrophosphohydrolase: G8O30_11115.
4) 5-(5-Phospho-D-ribosylaminoformimino)-1-(5-phosphoribosyl)-imidazole-4-carboxamide <=> N-(5'-Phospho-D-1'-ribulosylformimino)-5-amino-1-(5''-phospho-D-ribosyl)-4-imidazolecarboxamide (R04640, EC 5.3.1.16). Catalysed by phosphoribosylformimino-5-aminoimidazole carboxamide ribotide isomerase: hisA (G8O30_11125).
5) N-(5'-Phospho-D-1'-ribulosylformimino)-5-amino-1-(5''-phospho-D-ribosyl)-4-imidazolecarboxamide => D-erythro-1-(Imidazol-4-yl)glycerol 3-phosphate. N-(5'-Phospho-D-1'-ribulosylformimino)-5-amino-1-(5''-phospho-D-ribosyl)-4-imidazolecarboxamide + L-Glutamine <=> D-erythro-1-(Imidazol-4-yl)glycerol 3-phosphate + 1-(5'-Phosphoribosyl)-5-amino-4-imidazolecarboxamide + L-Glutamate (R04558, EC 4.3.2.10). Catalysed by imidazole glycerol-phosphate synthase subunit HisF: hisF (G8O30_11120); imidazole glycerol-phosphate synthase subunit HisH: hisH (G8O30_11130).
6) D-erythro-1-(Imidazol-4-yl)glycerol 3-phosphate => 3-(Imidazol-4-yl)-2-oxopropyl phosphate. D-erythro-1-(Imidazol-4-yl)glycerol 3-phosphate <=> 3-(Imidazol-4-yl)-2-oxopropyl phosphate + H2O (R03457, EC 4.2.1.19). Catalysed by imidazoleglycerol-phosphate dehydratase: hisB (G8O30_11135).
7) 3-(Imidazol-4-yl)-2-oxopropyl phosphate => L-Histidinol phosphate. L-Histidinol phosphate + 2-Oxoglutarate <=> 3-(Imidazol-4-yl)-2-oxopropyl phosphate + L-Glutamate (R03243, EC 2.6.1.9). Catalysed by histidinol-phosphate aminotransferase: G8O30_06830.
8) L-Histidinol phosphate => L-Histidinol. L-Histidinol phosphate + H2O <=> L-Histidinol + Orthophosphate (R03013, EC 3.1.3.15). Catalysed by histidinol-phosphatase (PHP family): hisJ (G8O30_09790).
9) L-Histidinol => L-Histidinal. L-Histidinol + NAD+ <=> L-Histidinal + NADH + H+ (R03012, EC 1.1.1.23). Catalysed by histidinol dehydrogenase: hisD (G8O30_11140).
10) L-Histidinal => L-Histidine. L-Histidinal + H2O + NAD+ <=> L-Histidine + NADH + H+ (R01163, EC 1.1.1.23). Catalysed by histidinol dehydrogenase: hisD.

[Reaction sequence 2]
1) Phosphoenolpyruvate + D-Erythrose 4-phosphate => 2-Dehydro-3-deoxy-D-arabino-heptonate 7-phosphate. Phosphoenolpyruvate + D-Erythrose 4-phosphate + H2O <=> 2-Dehydro-3-deoxy-D-arabino-heptonate 7-phosphate + Orthophosphate (R01826, EC 2.5.1.54). Catalysed by 3-deoxy-7-phosphoheptulonate synthase / chorismate mutase: aroF (G8O30_09870).
2) 2-Dehydro-3-deoxy-D-arabino-heptonate 7-phosphate => 3-Dehydroquinate. 2-Dehydro-3-deoxy-D-arabino-heptonate 7-phosphate <=> 3-Dehydroquinate + Orthophosphate (R03083, EC 4.2.3.4). Catalysed by 3-dehydroquinate synthase: G8O30_06840.
3) 3-Dehydroquinate => 3-Dehydroshikimate. 3-Dehydroquinate <=> 3-Dehydroshikimate + H2O (R03084, EC 4.2.1.10). Catalysed by 3-dehydroquinate dehydratase II: aroQ (G8O30_07610).
4) 3-Dehydroshikimate => Shikimate. Shikimate + NADP+ <=> 3-Dehydroshikimate + NADPH + H+ (R02413, EC 1.1.1.25). Catalysed by shikimate dehydrogenase: aroE (G8O30_08275).
5) Shikimate => Shikimate 3-phosphate. ATP + Shikimate <=> ADP + Shikimate 3-phosphate (R02412, EC 2.7.1.71). Catalysed by shikimate kinase: G8O30_07720.
6) Shikimate 3-phosphate => 5-O-(1-Carboxyvinyl)-3-phosphoshikimate. Phosphoenolpyruvate + Shikimate 3-phosphate <=> Orthophosphate + 5-O-(1-Carboxyvinyl)-3-phosphoshikimate (R03460, EC 2.5.1.19). Catalysed by 3-phosphoshikimate 1-carboxyvinyltransferase: aroA (G8O30_06820).
7) 5-O-(1-Carboxyvinyl)-3-phosphoshikimate => Chorismate. 5-O-(1-Carboxyvinyl)-3-phosphoshikimate <=> Chorismate + Orthophosphate (R01714, EC 4.2.3.5). Catalysed by chorismate synthase: aroC (G8O30_06845).

[Reaction sequence 3]
1) Glycerone phosphate <=> D-Glyceraldehyde 3-phosphate. D-Glyceraldehyde 3-phosphate <=> Glycerone phosphate (R01015, EC 5.3.1.1). Catalysed by triosephosphate isomerase (TIM): G8O30_11040.
2) D-Glyceraldehyde 3-phosphate <=> 3-Phospho-D-glyceroyl phosphate. D-Glyceraldehyde 3-phosphate + Orthophosphate + NAD+ <=> 3-Phospho-D-glyceroyl phosphate + NADH + H+ (R01061, EC 1.2.1.12, 1.2.1.59). Catalysed by glyceraldehyde 3-phosphate dehydrogenase (phosphorylating): gap (G8O30_11050); glyceraldehyde-3-phosphate dehydrogenase (NAD(P)+) (phosphorylating): G8O30_09525. Alternatively: D-Glyceraldehyde 3-phosphate + Orthophosphate + NADP+ <=> 3-Phospho-D-glyceroyl phosphate + NADPH + H+ (R01063, EC 1.2.1.59). Catalysed by glyceraldehyde-3-phosphate dehydrogenase (NAD(P)+) (phosphorylating): G8O30_09525.
3) 3-Phospho-D-glyceroyl phosphate <=> 3-Phospho-D-glycerate. ATP + 3-Phospho-D-glycerate <=> ADP + 3-Phospho-D-glyceroyl phosphate (R01512, EC 2.7.2.3). Catalysed by phosphoglycerate kinase: G8O30_11045.
4) 3-Phospho-D-glycerate <=> 2-Phospho-D-glycerate. 2-Phospho-D-glycerate <=> 3-Phospho-D-glycerate (R01518, EC 5.4.2.11, 5.4.2.12). Catalysed by 2,3-bisphosphoglycerate-dependent phosphoglycerate mutase: G8O30_00320; 2,3-bisphosphoglycerate-independent phosphoglycerate mutase: G8O30_11035.
5) 2-Phospho-D-glycerate <=> Phosphoenolpyruvate. 2-Phospho-D-glycerate <=> Phosphoenolpyruvate + H2O (R00658, EC 4.2.1.11). Catalysed by enolase 1/2/3: eno (G8O30_11030).
6) Phosphoenolpyruvate => Pyruvate. ATP + Pyruvate <=> ADP + Phosphoenolpyruvate (R00200, EC 2.7.1.40). Catalysed by pyruvate kinase: pyk (G8O30_09600).

[Reaction sequence 4]
1) Chorismate => Anthranilate. Chorismate + Ammonia <=> Anthranilate + Pyruvate + H2O (R00985, EC 4.1.3.27). Catalysed by anthranilate synthase component I: trpE (G8O30_06155); anthranilate synthase component II: G8O30_06150. Alternatively: Chorismate + L-Glutamine <=> Anthranilate + Pyruvate + L-Glutamate (R00986, EC 4.1.3.27). Catalysed by anthranilate synthase component I: trpE; anthranilate synthase component II: G8O30_06150.
2) Anthranilate => N-(5-Phospho-D-ribosyl)anthranilate. N-(5-Phospho-D-ribosyl)anthranilate + Diphosphate <=> Anthranilate + 5-Phospho-alpha-D-ribose 1-diphosphate (R01073, EC 2.4.2.18). Catalysed by anthranilate phosphoribosyltransferase: trpD (G8O30_06145).
3) N-(5-Phospho-D-ribosyl)anthranilate <=> 1-(2-Carboxyphenylamino)-1-deoxy-D-ribulose 5-phosphate (R03509, EC 5.3.1.24). Catalysed by phosphoribosylanthranilate isomerase: G8O30_06135.
4) 1-(2-Carboxyphenylamino)-1-deoxy-D-ribulose 5-phosphate => Indoleglycerol phosphate. 1-(2-Carboxyphenylamino)-1-deoxy-D-ribulose 5-phosphate <=> Indoleglycerol phosphate + CO2 + H2O (R03508, EC 4.1.1.48). Catalysed by indole-3-glycerol phosphate synthase: trpC (G8O30_06140).
5) Indoleglycerol phosphate => L-Tryptophan. L-Serine + Indoleglycerol phosphate <=> L-Tryptophan + D-Glyceraldehyde 3-phosphate + H2O (R02722, EC 4.2.1.20). Catalysed by tryptophan synthase alpha chain: G8O30_06125; tryptophan synthase beta chain: trpB (G8O30_06130).

[Reaction sequence 5]
1) L-Aspartate => 4-Phospho-L-aspartate. ATP + L-Aspartate <=> ADP + 4-Phospho-L-aspartate (R00480, EC 2.7.2.4). Catalysed by aspartate kinase: G8O30_09360.
2) 4-Phospho-L-aspartate => L-Aspartate 4-semialdehyde. L-Aspartate 4-semialdehyde + Orthophosphate + NADP+ <=> 4-Phospho-L-aspartate + NADPH + H+ (R02291, EC 1.2.1.11). Catalysed by aspartate-semialdehyde dehydrogenase: asd (G8O30_05150).
3) L-Aspartate 4-semialdehyde => L-Homoserine. L-Homoserine + NAD+ <=> L-Aspartate 4-semialdehyde + NADH + H+ (R01773, EC 1.1.1.3). Catalysed by homoserine dehydrogenase: G8O30_11240. Alternatively: L-Homoserine + NADP+ <=> L-Aspartate 4-semialdehyde + NADPH + H+ (R01775, EC 1.1.1.3). Catalysed by homoserine dehydrogenase: G8O30_11240.
4) L-Homoserine => O-Phospho-L-homoserine. ATP + L-Homoserine <=> ADP + O-Phospho-L-homoserine (R01771, EC 2.7.1.39). Catalysed by homoserine kinase: G8O30_05310.
5) O-Phospho-L-homoserine => L-Threonine. O-Phospho-L-homoserine + H2O <=> L-Threonine + Orthophosphate (R01466, EC 4.2.3.1). Catalysed by threonine synthase: G8O30_05305.

[Reaction sequence 6]
1) L-Methionine => S-Adenosyl-L-methionine. Orthophosphate + Diphosphate + S-Adenosyl-L-methionine <=> ATP + L-Methionine + H2O (R00177, EC 2.5.1.6). Catalysed by S-adenosylmethionine synthetase: G8O30_10115.
2) S-Adenosyl-L-methionine <=> S-Adenosyl-L-homocysteine (R10404, EC 2.1.1.-). Catalysed by putative AdoMet-dependent methyltransferase: G8O30_08400.
3) S-Adenosyl-L-homocysteine => S-Ribosyl-L-homocysteine. S-Adenosyl-L-homocysteine + H2O <=> S-Ribosyl-L-homocysteine + Adenine (R00194, EC 3.2.2.9). Catalysed by adenosylhomocysteine nucleosidase: G8O30_02460, mtnN (G8O30_08395).
4) S-Ribosyl-L-homocysteine => L-Homocysteine. S-Ribosyl-L-homocysteine <=> (S)-4,5-Dihydroxypentane-2,3-dione + L-Homocysteine (R01291, EC 4.4.1.21). Catalysed by S-ribosylhomocysteine lyase: G8O30_10170.
5) L-Homocysteine => L-Cystathionine. O-Acetyl-L-serine + L-Homocysteine <=> L-Cystathionine + Acetate (R10305, EC 2.5.1.134). Catalysed by cystathionine beta-synthase (O-acetyl-L-serine): G8O30_08390.
6) L-Cystathionine => L-Cysteine. L-Cystathionine + H2O <=> L-Cysteine + Ammonia + 2-Oxobutanoate (R01001, EC 4.4.1.1). Catalysed by cystathionine gamma-lyase / homocysteine desulfhydrase: G8O30_08385.

[Reaction sequence 7]
1) D-Fructose 6-phosphate + D-Glyceraldehyde 3-phosphate <=> D-Erythrose 4-phosphate + D-Xylulose 5-phosphate (R01067, EC 2.2.1.1). Catalysed by transketolase: tkt (G8O30_05425).
2) D-Erythrose 4-phosphate + D-Fructose 6-phosphate <=> Sedoheptulose 7-phosphate + D-Glyceraldehyde 3-phosphate. Sedoheptulose 7-phosphate + D-Glyceraldehyde 3-phosphate <=> D-Erythrose 4-phosphate + D-Fructose 6-phosphate (R08575, EC 2.2.1.2). Catalysed by transaldolase: fsa (G8O30_12605).
3) Sedoheptulose 7-phosphate + D-Glyceraldehyde 3-phosphate <=> D-Ribose 5-phosphate + D-Xylulose 5-phosphate (R01641, EC 2.2.1.1). Catalysed by transketolase: tkt.
4) D-Xylulose 5-phosphate <=> D-Ribulose 5-phosphate. D-Ribulose 5-phosphate <=> D-Xylulose 5-phosphate (R01529, EC 5.1.3.1). Catalysed by ribulose-phosphate 3-epimerase: G8O30_04660.
5) D-Ribulose 5-phosphate <=> D-Ribose 5-phosphate. D-Ribose 5-phosphate <=> D-Ribulose 5-phosphate (R01056, EC 5.3.1.6). Catalysed by ribose 5-phosphate isomerase B: rpiB (G8O30_12485).

[Reaction sequence 8]
1) Oxaloacetate + Acetyl-CoA => Citrate. Citrate + CoA <=> Acetyl-CoA + H2O + Oxaloacetate (R00351, EC 2.3.3.1, 2.3.3.5). Catalysed by citrate synthase: citZ (G8O30_09585).
2) Citrate => Isocitrate. Citrate <=> cis-Aconitate + H2O (R01325, EC 4.2.1.3). Catalysed by aconitate hydratase: acnA (G8O30_05530). Then: Isocitrate <=> cis-Aconitate + H2O (R01900, EC 4.2.1.3). Catalysed by aconitate hydratase: acnA. Alternatively: Citrate <=> Isocitrate (R01324, EC 4.2.1.3). Catalysed by aconitate hydratase: acnA.
3) Isocitrate => 2-Oxoglutarate. Isocitrate + NADP+ <=> Oxalosuccinate + NADPH + H+ (R01899, EC 1.1.1.42). Catalysed by isocitrate dehydrogenase: icd (G8O30_09580). Then: Oxalosuccinate <=> 2-Oxoglutarate + CO2 (R00268, EC 1.1.1.42). Catalysed by isocitrate dehydrogenase: icd. Alternatively: Isocitrate + NADP+ <=> 2-Oxoglutarate + CO2 + NADPH + H+ (R00267, EC 1.1.1.42). Catalysed by isocitrate dehydrogenase: icd.

[Reaction sequence 9]
1) L-Glutamate => L-Glutamyl 5-phosphate. ATP + L-Glutamate <=> ADP + L-Glutamyl 5-phosphate (R00239, EC 2.7.2.11). Catalysed by glutamate 5-kinase: proB (G8O30_05810).
2) L-Glutamyl 5-phosphate => L-Glutamate 5-semialdehyde. L-Glutamate 5-semialdehyde + Orthophosphate + NADP+ <=> L-Glutamyl 5-phosphate + NADPH + H+ (R03313, EC 1.2.1.41). Catalysed by glutamate-5-semialdehyde dehydrogenase: G8O30_05805.
3) L-Glutamate 5-semialdehyde => (S)-1-Pyrroline-5-carboxylate. L-Glutamate 5-semialdehyde <=> (S)-1-Pyrroline-5-carboxylate + H2O (R03314). Non-enzymatic.
4) (S)-1-Pyrroline-5-carboxylate => L-Proline. L-Proline + NADP+ <=> (S)-1-Pyrroline-5-carboxylate + NADPH + H+ (R01251, EC 1.5.1.2). Catalysed by pyrroline-5-carboxylate reductase: proC (G8O30_02075), proC (G8O30_05815).

[Reaction sequence 10]
1) L-Serine => O-Acetyl-L-serine. L-Serine + Acetyl-CoA <=> O-Acetyl-L-serine + CoA (R00586, EC 2.3.1.30). Catalysed by serine O-acetyltransferase: cysE (G8O30_14255).
2) O-Acetyl-L-serine + Hydrogen sulfide => L-Cysteine. O-Acetyl-L-serine + Hydrogen sulfide <=> L-Cysteine + Acetate (R00897, EC 2.5.1.47). Catalysed by cysteine synthase: cysK (G8O30_09980), cysK (G8O30_14070).

[Reaction sequence 11 (genes listed for only part of it)]
1) L-Aspartate => 4-Phospho-L-aspartate. Reaction R00480 (G8O30_09360), as in step 1 of reaction sequence 5.
2) 4-Phospho-L-aspartate => L-Aspartate 4-semialdehyde. Reaction R02291 (asd), as in step 2 of reaction sequence 5.
3) L-Aspartate 4-semialdehyde => (2S,4S)-4-Hydroxy-2,3,4,5-tetrahydrodipicolinate. L-Aspartate 4-semialdehyde + Pyruvate <=> (2S,4S)-4-Hydroxy-2,3,4,5-tetrahydrodipicolinate + H2O (R10147, EC 4.3.3.7). Catalysed by 4-hydroxy-tetrahydrodipicolinate synthase: dapA (G8O30_05160).
4) (2S,4S)-4-Hydroxy-2,3,4,5-tetrahydrodipicolinate => 2,3,4,5-Tetrahydrodipicolinate. Reaction R04198 or R04199. No gene is listed for this step.
5) 2,3,4,5-Tetrahydrodipicolinate => N-Acetyl-L-2-amino-6-oxopimelate. 2,3,4,5-Tetrahydrodipicolinate + Acetyl-CoA + H2O <=> N-Acetyl-L-2-amino-6-oxopimelate + CoA (R04364, EC 2.3.1.89). Catalysed by tetrahydrodipicolinate N-acetyltransferase: dapD (G8O30_04010).
6) N-Acetyl-L-2-amino-6-oxopimelate => N6-Acetyl-LL-2,6-diaminoheptanedioate. N6-Acetyl-LL-2,6-diaminoheptanedioate + 2-Oxoglutarate <=> N-Acetyl-L-2-amino-6-oxopimelate + L-Glutamate (R04467, EC 2.6.1.-). Catalysed by aminotransferase: G8O30_03900.
7) N6-Acetyl-LL-2,6-diaminoheptanedioate => LL-2,6-Diaminoheptanedioate. N6-Acetyl-LL-2,6-diaminoheptanedioate + H2O <=> Acetate + LL-2,6-Diaminoheptanedioate (R02733, EC 3.5.1.47). Catalysed by N-acetyldiaminopimelate deacetylase: G8O30_04015.
8) LL-2,6-Diaminoheptanedioate <=> meso-2,6-Diaminoheptanedioate (R02735, EC 5.1.1.7). Catalysed by diaminopimelate epimerase: G8O30_06180.
9) meso-2,6-Diaminoheptanedioate => L-Lysine. meso-2,6-Diaminoheptanedioate <=> L-Lysine + CO2 (R00451, EC 4.1.1.20). Catalysed by diaminopimelate decarboxylase: G8O30_00945, lysA (G8O30_07125).

[Reaction sequence 12]
1) Chorismate <=> Prephenate (R01715, EC 5.4.99.5). Catalysed by chorismate mutase: aroH (G8O30_06835); chorismate mutase: G8O30_08700; 3-deoxy-7-phosphoheptulonate synthase / chorismate mutase: aroF.
2) Prephenate => Phenylpyruvate. Prephenate <=> Phenylpyruvate + H2O + CO2 (R01373, EC 4.2.1.51). Catalysed by prephenate dehydratase: pheA (G8O30_08695).
3) Phenylpyruvate => L-Phenylalanine. L-Phenylalanine + 2-Oxoglutarate <=> Phenylpyruvate + L-Glutamate (R00694, EC 2.6.1.1, 2.6.1.9). Catalysed by aspartate aminotransferase: G8O30_06695; histidinol-phosphate aminotransferase: G8O30_06830.

[Reaction sequence 13]
1) Chorismate => Prephenate. Reaction R01715 (aroH, G8O30_08700, aroF), as in step 1 of reaction sequence 12.
2) Prephenate => 3-(4-Hydroxyphenyl)pyruvate. Prephenate + NAD+ <=> 3-(4-Hydroxyphenyl)pyruvate + CO2 + NADH + H+ (R01728, EC 1.3.1.12). Catalysed by prephenate dehydrogenase: G8O30_06825.
3) 3-(4-Hydroxyphenyl)pyruvate => L-Tyrosine. L-Tyrosine + 2-Oxoglutarate <=> 3-(4-Hydroxyphenyl)pyruvate + L-Glutamate (R00734, EC 2.6.1.1, 2.6.1.9). Catalysed by aspartate aminotransferase: G8O30_06695; histidinol-phosphate aminotransferase: G8O30_06830.

[Reaction sequence 14 (genes listed for only part of it)]
1) D-Ribulose 5-phosphate + Formaldehyde <=> D-arabino-Hex-3-ulose 6-phosphate. Reaction R05338. No gene is listed for this step.
2) D-arabino-Hex-3-ulose 6-phosphate <=> D-Fructose 6-phosphate. Reaction R05339. No gene is listed for this step.
3) D-Fructose 6-phosphate <=> D-Fructose 1,6-bisphosphate. ATP + D-Fructose 6-phosphate <=> ADP + D-Fructose 1,6-bisphosphate (R00756, EC 2.7.1.11). Catalysed by 6-phosphofructokinase 1: pfkA (G8O30_09605).
4) D-Fructose 1,6-bisphosphate <=> D-Glyceraldehyde 3-phosphate. D-Fructose 1,6-bisphosphate <=> Glycerone phosphate + D-Glyceraldehyde 3-phosphate (R01068, EC 4.1.2.13). Catalysed by fructose-bisphosphate aldolase, class II: G8O30_12610.

[Further reactions]
* 3-Methyl-2-oxobutanoic acid <=> L-Valine. L-Valine + 2-Oxoglutarate <=> 3-Methyl-2-oxobutanoic acid + L-Glutamate (R01214, EC 2.6.1.42). Catalysed by branched-chain amino acid aminotransferase: G8O30_12910.
* (S)-3-Methyl-2-oxopentanoic acid <=> L-Isoleucine. L-Isoleucine + 2-Oxoglutarate <=> (S)-3-Methyl-2-oxopentanoic acid + L-Glutamate (R02199, EC 2.6.1.42). Catalysed by branched-chain amino acid aminotransferase: G8O30_12910.
* N-Succinyl-LL-2,6-diaminoheptanedioate => LL-2,6-Diaminoheptanedioate. N-Succinyl-LL-2,6-diaminoheptanedioate + H2O <=> Succinate + LL-2,6-Diaminoheptanedioate (R02734, EC 3.5.1.18). Catalysed by succinyl-diaminopimelate desuccinylase: pepV (G8O30_09990).
* L-Homoserine => O-Succinyl-L-homoserine. Succinyl-CoA + L-Homoserine <=> CoA + O-Succinyl-L-homoserine (R01777, EC 2.3.1.46). Catalysed by homoserine O-acetyltransferase/O-succinyltransferase: G8O30_11245.
* L-Arginine => L-Ornithine + Urea. L-Arginine + H2O <=> L-Ornithine + Urea (R00551, EC 3.5.3.1). Catalysed by arginase: rocF (G8O30_14635).
* L-Arogenate => L-Phenylalanine. L-Arogenate <=> L-Phenylalanine + H2O + CO2 (R00691, EC 4.2.1.51). Catalysed by prephenate dehydratase: pheA.
* D-Ribose 5-phosphate => 5-Phospho-alpha-D-ribose 1-diphosphate. ATP + D-Ribose 5-phosphate <=> AMP + 5-Phospho-alpha-D-ribose 1-diphosphate (R01049, EC 2.7.6.1). Catalysed by ribose-phosphate pyrophosphokinase: G8O30_13955.
* Pyruvate => Oxaloacetate. ATP + Pyruvate + HCO3- <=> ADP + Orthophosphate + Oxaloacetate (R00344, EC 6.4.1.1). Catalysed by pyruvate carboxylase: pyc (G8O30_04195).
* L-Aspartate <=> Oxaloacetate. L-Aspartate + 2-Oxoglutarate <=> Oxaloacetate + L-Glutamate (R00355, EC 2.6.1.1). Catalysed by aspartate aminotransferase: G8O30_06695.
* L-Aspartate => L-Asparagine. ATP + L-Aspartate + L-Glutamine + H2O <=> AMP + Diphosphate + L-Asparagine + L-Glutamate (R00578, EC 6.3.5.4). Catalysed by asparagine synthase (glutamine-hydrolysing): asnB (G8O30_03215), asnB (G8O30_10110).
* L-Glutamate => L-Glutamine. ATP + L-Glutamate + Ammonia <=> ADP + Orthophosphate + L-Glutamine (R00253, EC 6.3.1.2). Catalysed by glutamine synthetase: glnA (G8O30_05400).
* Glycine <=> L-Serine. 5,10-Methylenetetrahydrofolate + Glycine + H2O <=> Tetrahydrofolate + L-Serine (R00945, EC 2.1.2.1). Catalysed by glycine hydroxymethyltransferase: G8O30_12475.
* L-Serine => Pyruvate. L-Serine <=> Pyruvate + Ammonia (R00220, EC 4.3.1.17). Catalysed by L-serine dehydratase: sdaAB (G8O30_04690), sdaAA (G8O30_04695).
* (S)-1-Pyrroline-5-carboxylate => L-Proline. L-Proline + NAD+ <=> (S)-1-Pyrroline-5-carboxylate + NADH + H+ (R01248, EC 1.5.1.2). Catalysed by pyrroline-5-carboxylate reductase: proC.
* O-Phospho-L-serine => L-Cysteine. O-Phospho-L-serine + Hydrogen sulfide <=> L-Cysteine + Orthophosphate (R07274, EC 2.5.1.47). Catalysed by cysteine synthase: cysK.
* L-Histidinol => L-Histidine. L-Histidinol + 2 NAD+ + H2O <=> L-Histidine + 2 NADH + 2 H+ (R01158, EC 1.1.1.23). Catalysed by histidinol dehydrogenase: hisD.
* L-Leucine <=> 4-Methyl-2-oxopentanoate. L-Leucine + 2-Oxoglutarate <=> 4-Methyl-2-oxopentanoate + L-Glutamate (R01090, EC 2.6.1.42). Catalysed by branched-chain amino acid aminotransferase: G8O30_12910.

The pathway described above: Biosynthesis of amino acids - Mangrovibacillus cuniculi
KEGG pathway mcui01230
Class: Pathway map

[Modules complete in this genome]
* Cysteine biosynthesis, serine => cysteine (M00021)
* Shikimate pathway, phosphoenolpyruvate + erythrose-4P => chorismate (M00022)
* Tryptophan biosynthesis, chorismate => tryptophan (M00023)
* Histidine biosynthesis, PRPP => histidine (M00026)
* Citrate cycle, first carbon oxidation, oxaloacetate => 2-oxoglutarate (M00010)
* Glycolysis, core module involving three-carbon compounds (M00002)
* PRPP biosynthesis, ribose-5P => PRPP (M00005)
* Pentose phosphate pathway, non-oxidative phase, fructose-6P => ribose-5P (M00007)
* Proline biosynthesis, glutamate => proline (M00015)
* Threonine biosynthesis, aspartate => homoserine => threonine (M00018)
* Cysteine biosynthesis, methionine => cysteine (M00609)
